Fatty acid biosynthesis in Ligilactobacillus aviarius
Subsystem of Lactobacillus aviarius strain UMNLAv76 (Tjmoutinho/Lactobacillus), a genome-scale metabolic model of Ligilactobacillus aviarius. It holds 18 reactions and 5 genes.
The model file names no subsystems; reactions are grouped by the subsystem or pathway that their identifiers have in BiGG, VMH, KEGG or MetaCyc, so a group may be only a fragment of its pathway.

1. Dodecanoyl-[acyl-carrier protein]:malonyl-CoA C-acyltransferase(decarboxylating, oxoacyl- and enoyl-reducing), EC 1.3.1.9, 2.3.1.86
   NADH + 2 H+ + (2E)-Dodecenoyl-[acp] => NAD + Dodecanoyl-ACP  (cytosol)
   Genes: 1606__SBML_DOTASBML_DOT__peg_._1138

2. dodecanoyl-[acyl-carrier-protein]:malonyl-[acyl-carrier-protein] C-acyltransferase (decarboxylating), EC 2.3.1.179, 2.3.1.180, 2.3.1.41
   Dodecanoyl-ACP + Malonyl-acyl-carrierprotein- => CO2 + 3-oxotetradecanoyl-acp + ACP  (cytosol)
   Genes: (1606__SBML_DOTASBML_DOT__peg_._1148 or 1606__SBML_DOTASBML_DOT__peg_._485) and 1606__SBML_DOTASBML_DOT__peg_._1144

3. [Acyl-carrier-protein] acetyltransferase
   CoA + H+ + hexadecanoyl-acp <=> Palmitoyl-CoA + ACP  (cytosol)
   Genes: 1606__SBML_DOTASBML_DOT__peg_._1146

4. Malonyl-CoA:[acyl-carrier-protein] S-malonyltransferase, EC 2.3.1.39, 2.3.1.85, 2.3.1.86
   H+ + Malonyl-CoA + ACP <=> CoA + Malonyl-acyl-carrierprotein-  (cytosol)
   Genes: 1606__SBML_DOTASBML_DOT__peg_._1146

5. butyryl-[acyl-carrier protein]:malonyl-[acyl-carrier-protein] C-acyltransferase (decarboxylating), EC 2.3.1.179, 2.3.1.180, 2.3.1.41
   Butyryl-ACP + Malonyl-acyl-carrierprotein- => CO2 + 3-Oxohexanoyl-[acp] + ACP  (cytosol)
   Genes: (1606__SBML_DOTASBML_DOT__peg_._1148 or 1606__SBML_DOTASBML_DOT__peg_._485) and 1606__SBML_DOTASBML_DOT__peg_._1144

6. acetyl-CoA:[acyl-carrier-protein] S-acetyltransferase, EC 2.3.1.179, 2.3.1.180, 2.3.1.38
   Acetyl-CoA + ACP <=> CoA + Acetyl-ACP  (cytosol)
   Genes: (1606__SBML_DOTASBML_DOT__peg_._1148 or 1606__SBML_DOTASBML_DOT__peg_._485) and 1606__SBML_DOTASBML_DOT__peg_._1144

7. Acyl-[acyl-carrier-protein]:malonyl-[acyl-carrier-protein] C-acyltransferase (decarboxylating), EC 2.3.1.179, 2.3.1.180, 2.3.1.41
   Malonyl-acyl-carrierprotein- + Acetyl-ACP => CO2 + Acetoacetyl-ACP + ACP  (cytosol)
   Genes: (1606__SBML_DOTASBML_DOT__peg_._1148 or 1606__SBML_DOTASBML_DOT__peg_._485) and 1606__SBML_DOTASBML_DOT__peg_._1144

8. hexanoyl-[acyl-carrier protein]:malonyl-[acyl-carrier-protein] C-acyltransferase (decarboxylating), EC 2.3.1.179, 2.3.1.180, 2.3.1.41
   H+ + Hexanoyl-ACP + Malonyl-acyl-carrierprotein- => CO2 + 3-oxooctanoyl-acp + ACP  (cytosol)
   Genes: (1606__SBML_DOTASBML_DOT__peg_._1148 or 1606__SBML_DOTASBML_DOT__peg_._485) and 1606__SBML_DOTASBML_DOT__peg_._1144

9. Decanoyl-[acyl-carrier protein]:malonyl-[acyl-carrier-protein] C-acyltransferase (decarboxylating), EC 2.3.1.179, 2.3.1.180, 2.3.1.41
   Decanoyl-ACP + Malonyl-acyl-carrierprotein- => CO2 + 3-oxododecanoyl-acp + ACP  (cytosol)
   Genes: (1606__SBML_DOTASBML_DOT__peg_._1148 or 1606__SBML_DOTASBML_DOT__peg_._485) and 1606__SBML_DOTASBML_DOT__peg_._1144

10. Tetradecanoyl-[acyl-carrier protein]:malonyl-[acyl-carrier-protein] C-acyltransferase (decarboxylating), EC 2.3.1.179, 2.3.1.180, 2.3.1.41
   Myristoyl-ACP + Malonyl-acyl-carrierprotein- => CO2 + 3-oxohexadecanoyl-acp + ACP  (cytosol)
   Genes: (1606__SBML_DOTASBML_DOT__peg_._1148 or 1606__SBML_DOTASBML_DOT__peg_._485) and 1606__SBML_DOTASBML_DOT__peg_._1144

11. Octanoyl-[acyl-carrier protein]:malonyl-[acyl-carrier-protein] C-acyltransferase (decarboxylating), EC 2.3.1.179, 2.3.1.180, 2.3.1.41
   Octanoyl-ACP + Malonyl-acyl-carrierprotein- => CO2 + 3-oxodecanoyl-acp + ACP  (cytosol)
   Genes: (1606__SBML_DOTASBML_DOT__peg_._1148 or 1606__SBML_DOTASBML_DOT__peg_._485) and 1606__SBML_DOTASBML_DOT__peg_._1144

12. Decanoyl-[acyl-carrier protein]:malonyl-CoA C-acyltransferase(decarboxylating, oxoacyl- and enoyl-reducing), EC 1.3.1.9, 2.3.1.86
   NADH + 2 H+ + (2E)-Decenoyl-[acp] => NAD + Decanoyl-ACP  (cytosol)
   Genes: 1606__SBML_DOTASBML_DOT__peg_._1138

13. Butyryl-[acyl-carrier protein]:malonyl-CoA C-acyltransferase(decarboxylating, oxoacyl- and enoyl-reducing), EC 1.3.1.9, 2.3.1.86
   NADH + 2 H+ + But-2-enoyl-[acyl-carrier protein] => NAD + Butyryl-ACP  (cytosol)
   Genes: 1606__SBML_DOTASBML_DOT__peg_._1138

14. rxn07579, EC 1.3.1.-, 1.3.1.9
   NADH + H+ + (2E)-Octadecenoyl-[acp] <=> NAD + Stearoyl-[acyl-carrier protein]  (cytosol)
   Genes: 1606__SBML_DOTASBML_DOT__peg_._1138

15. Octanoyl-[acyl-carrier protein]:malonyl-CoA C-acyltransferase(decarboxylating, oxoacyl- and enoyl-reducing), EC 1.3.1.9, 2.3.1.86
   NADH + H+ + (2E)-Octenoyl-[acp] => NAD + Octanoyl-ACP  (cytosol)
   Genes: 1606__SBML_DOTASBML_DOT__peg_._1138

16. Hexadecanoyl-[acyl-carrier protein]:malonyl-CoA C-acyltransferase(decarboxylating, oxoacyl- and enoyl-reducing), EC 1.3.1.9, 2.3.1.86
   NADH + H+ + (2E)-Hexadecenoyl-[acp] => NAD + hexadecanoyl-acp  (cytosol)
   Genes: 1606__SBML_DOTASBML_DOT__peg_._1138

17. Tetradecanoyl-[acyl-carrier protein]:malonyl-CoA C-acyltransferase(decarboxylating, oxoacyl- and enoyl-reducing), EC 1.3.1.9, 2.3.1.86
   NADH + 2 H+ + (2E)-Tetradecenoyl-[acp] => NAD + Myristoyl-ACP  (cytosol)
   Genes: 1606__SBML_DOTASBML_DOT__peg_._1138

18. Hexanoyl-[acyl-carrier protein]:malonyl-CoA C-acyltransferase(decarboxylating, oxoacyl- and enoyl-reducing), EC 1.3.1.9, 2.3.1.86
   NADH + H+ + (2E)-Hexenoyl-[acp] => NAD + Hexanoyl-ACP  (cytosol)
   Genes: 1606__SBML_DOTASBML_DOT__peg_._1138